Nucleotide salvage pathway in Lactobacillus reuteri F275 JCM 1112
Subsystem of AGORA2 Lactobacillus reuteri F275 JCM 1112, a genome-scale metabolic model of Lactobacillus reuteri F275 JCM 1112, version 2.01. It holds 3 reactions and 3 genes.
Reactions are grouped by the subsystem they have in other AGORA2 strains.

- Guanine + 5-Phospho-alpha-D-ribose 1-diphosphate => GMP + Diphosphate in the cytoplasm. Guanine Phosphoribosyltransferase (EC 2.4.2.22, 2.4.2.7, 2.4.2.8), encoded by 557433.3.peg.1983 or 557433.3.peg.273.
- Hypoxanthine + 5-Phospho-alpha-D-ribose 1-diphosphate => IMP + Diphosphate in the cytoplasm. Hypoxanthine Phosphoribosyltransferase (Hypoxanthine) (EC 2.4.2.8), encoded by 557433.3.peg.1983 or 557433.3.peg.273.
- 5-Phospho-alpha-D-ribose 1-diphosphate + uracil => Diphosphate + UMP in the cytoplasm. uracil phosphoribosyltransferase (EC 2.4.2.9), encoded by 557433.3.peg.72.

Genes: 557433.3.peg.1983, 557433.3.peg.273, 557433.3.peg.72